Pathway: Nucleotide metabolism - Chrysemys picta (western painted turtle)
KEGG pathway cpic01232
Organism: Chrysemys picta (western painted turtle) (Eukaryotes > Animals > Reptiles > Testudines)
Genes are placed on KEGG's reference pathway by orthology. The organism may not use every step.
Class: Pathway map

[Deoxyribonucleotide biosynthesis, ADP/GDP/CDP/UDP => dATP/dGTP/dCTP/dUTP (module M00053, complete in this genome)]
1. ADP => dADP. dADP + Thioredoxin disulfide + H2O <=> Thioredoxin + ADP (R02017, EC 1.17.4.1). Catalysed by ribonucleoside-diphosphate reductase subunit M1: RRM1 (101944456); ribonucleoside-diphosphate reductase subunit M2: RRM2B (101930869), RRM2 (101935883).
2. dADP <=> dATP. ATP + dADP <=> ADP + dATP (R01137, EC 2.7.4.6). Catalysed by nucleoside-diphosphate kinase: NME7 (101938019), NME6 (101940607), NME3 (101944293), 101950541, NME1 (101950819), NME4 (101951702); adenylate/nucleoside-diphosphate kinase: AK9 (101933481).
3. New starting compound: GDP => dGDP. dGDP + Thioredoxin disulfide + H2O <=> GDP + Thioredoxin (R02019, EC 1.17.4.1). Catalysed by ribonucleoside-diphosphate reductase subunit M1: RRM1; ribonucleoside-diphosphate reductase subunit M2: RRM2B, RRM2.
4. dGDP <=> dGTP. ATP + dGDP <=> ADP + dGTP (R01857, EC 2.7.4.6). Catalysed by nucleoside-diphosphate kinase: NME7, NME6, NME3, 101950541, NME1, NME4; adenylate/nucleoside-diphosphate kinase: AK9.
5. New starting compound: CDP => dCDP. dCDP + Thioredoxin disulfide + H2O <=> Thioredoxin + CDP (R02024, EC 1.17.4.1). Catalysed by ribonucleoside-diphosphate reductase subunit M1: RRM1; ribonucleoside-diphosphate reductase subunit M2: RRM2B, RRM2.
6. dCDP <=> dCTP. ATP + dCDP <=> ADP + dCTP (R02326, EC 2.7.4.6). Catalysed by nucleoside-diphosphate kinase: NME7, NME6, NME3, 101950541, NME1, NME4; adenylate/nucleoside-diphosphate kinase: AK9.
7. New starting compound: UDP <=> dUDP. dUDP + Thioredoxin disulfide + H2O <=> Thioredoxin + UDP (R02018, EC 1.17.4.1). Catalysed by ribonucleoside-diphosphate reductase subunit M1: RRM1; ribonucleoside-diphosphate reductase subunit M2: RRM2B, RRM2.
8. dUDP <=> dUTP. ATP + dUDP <=> ADP + dUTP (R02331, EC 2.7.4.6). Catalysed by nucleoside-diphosphate kinase: NME7, NME6, NME3, 101950541, NME1, NME4; adenylate/nucleoside-diphosphate kinase: AK9.

[Adenine ribonucleotide degradation, AMP => Urate (module M00958, complete in this genome)]
1. AMP => IMP. AMP + H2O <=> IMP + Ammonia (R00181, EC 3.5.4.6). Catalysed by AMP deaminase: AMPD2 (101941907), AMPD3 (101943007), AMPD1 (101949142).
2. IMP => Inosine. IMP + H2O <=> Inosine + Orthophosphate (R01126, EC 3.1.3.5). Catalysed by 5'-nucleotidase: NT5M (101931092), 101931885, NT5C (101933708), NT5C2 (101934350), NT5C1B (101941932), NT5C1A (101947611), NT5DC4 (101950144), 101953472; 5'-nucleotidase: NT5E (101939663).
3. From the substrate of step 1: AMP => Adenosine. AMP + H2O <=> Adenosine + Orthophosphate (R00183, EC 3.1.3.5). Catalysed by 5'-nucleotidase: NT5M, 101931885, NT5C, NT5C2, NT5C1B, NT5C1A, NT5DC4, 101953472; 5'-nucleotidase: NT5E.
4. Adenosine => Inosine. Adenosine + H2O <=> Inosine + Ammonia (R01560, EC 3.5.4.4). Catalysed by adenosine deaminase: 101942120, ADA (101942379); purine-nucleoside/S-methyl-5'-thioadenosine phosphorylase / adenosine deaminase: 101942707; adenosine deaminase CECR1: ADA2 (101934032).
5. Inosine <=> Hypoxanthine. Inosine + Orthophosphate <=> Hypoxanthine + alpha-D-Ribose 1-phosphate (R01863, EC 2.4.2.1). Catalysed by purine-nucleoside phosphorylase: PNP (101945780); purine-nucleoside/S-methyl-5'-thioadenosine phosphorylase / adenosine deaminase: 101942707.
6. Hypoxanthine => Xanthine. Hypoxanthine + NAD+ + H2O <=> Xanthine + NADH + H+ (R01768, EC 1.17.1.4). Catalysed by xanthine dehydrogenase/oxidase: XDH (101953114). Alternatively: Hypoxanthine + Oxygen + H2O <=> Xanthine + Hydrogen peroxide (R01769, EC 1.17.3.2). Catalysed by xanthine dehydrogenase/oxidase: XDH.
7. Xanthine => Urate. Xanthine + NAD+ + H2O <=> Urate + NADH + H+ (R02103, EC 1.17.1.4). Catalysed by xanthine dehydrogenase/oxidase: XDH. Alternatively: Xanthine + H2O + Oxygen <=> Urate + Hydrogen peroxide (R02107, EC 1.17.3.2). Catalysed by xanthine dehydrogenase/oxidase: XDH.

[Pyrimidine deoxyribonucleotide biosynthesis, UDP => dTTP (module M00938, complete in this genome)]
1. UDP <=> dUDP. Reaction R02018 (RRM1, RRM2B, RRM2), as in step 7 of module M00053.
2. dUDP <=> dUTP. Reaction R02331 (NME7, NME6, NME3, 101950541, NME1, NME4, AK9), as in step 8 of module M00053.
3. dUTP => dUMP. dUTP + H2O <=> dUMP + Diphosphate (R02100, EC 3.6.1.23). Catalysed by dUTP diphosphatase: DUT (101947967).
4. dUMP => dTMP. dUMP + 5,10-Methylenetetrahydrofolate <=> Dihydrofolate + dTMP (R02101, EC 2.1.1.45). Catalysed by thymidylate synthase: TYMS (101951532).
5. dTMP => dTDP. ATP + dTMP <=> ADP + dTDP (R02094, EC 2.7.4.9). Catalysed by dTMP kinase: DTYMK (101951523).
6. dTDP <=> dTTP. ATP + dTDP <=> ADP + dTTP (R02093, EC 2.7.4.6). Catalysed by nucleoside-diphosphate kinase: NME7, NME6, NME3, 101950541, NME1, NME4; adenylate/nucleoside-diphosphate kinase: AK9.

[Adenine ribonucleotide biosynthesis, IMP => ADP,ATP (module M00049, complete in this genome)]
1. IMP => N6-(1,2-Dicarboxyethyl)-AMP. GTP + IMP + L-Aspartate <=> GDP + Orthophosphate + N6-(1,2-Dicarboxyethyl)-AMP (R01135, EC 6.3.4.4). Catalysed by adenylosuccinate synthase: 101943549, ADSS1 (101945062), ADSS2 (101949333).
2. N6-(1,2-Dicarboxyethyl)-AMP => AMP. N6-(1,2-Dicarboxyethyl)-AMP <=> Fumarate + AMP (R01083, EC 4.3.2.2). Catalysed by adenylosuccinate lyase: ADSL (101932360).
3. AMP <=> ADP. ATP + AMP <=> 2 ADP (R00127, EC 2.7.4.3). Catalysed by adenylate kinase: AK7 (101938948), AK1 (101939006), AK5 (101942396), 101942472, AK8 (101945187), AK4 (101948593), AK2 (101952865); adenylate kinase: AK6 (101939239); adenylate/nucleoside-diphosphate kinase: AK9. Alternatively: Nucleoside triphosphate + AMP <=> NDP + ADP (R00333, EC 2.7.4.10). Catalysed by nucleoside-triphosphate--adenylate kinase: AK3 (101951335).
4. ADP <=> ATP. ATP + NDP <=> ADP + Nucleoside triphosphate (R00331, EC 2.7.4.6). Catalysed by nucleoside-diphosphate kinase: NME7, NME6, NME3, 101950541, NME1, NME4; adenylate/nucleoside-diphosphate kinase: AK9.

[Guanine ribonucleotide biosynthesis, IMP => GDP,GTP (module M00050, complete in this genome)]
1. IMP => Xanthosine 5'-phosphate. IMP + NAD+ + H2O <=> Xanthosine 5'-phosphate + NADH + H+ (R01130, EC 1.1.1.205). Catalysed by IMP dehydrogenase: IMPDH2 (101931487), IMPDH1 (101946763).
2. Xanthosine 5'-phosphate => GMP. ATP + Xanthosine 5'-phosphate + Ammonia <=> AMP + Diphosphate + GMP (R01230, EC 6.3.5.2). Catalysed by GMP synthase (glutamine-hydrolysing): GMPS (101934948). Alternatively: ATP + Xanthosine 5'-phosphate + L-Glutamine + H2O <=> AMP + Diphosphate + GMP + L-Glutamate (R01231, EC 6.3.5.2). Catalysed by GMP synthase (glutamine-hydrolysing): GMPS.
3. GMP <=> GDP. ATP + GMP <=> ADP + GDP (R00332, EC 2.7.4.8). Catalysed by guanylate kinase: GUK1 (101947358).
4. GDP <=> GTP. ATP + GDP <=> ADP + GTP (R00330, EC 2.7.4.6). Catalysed by nucleoside-diphosphate kinase: NME7, NME6, NME3, 101950541, NME1, NME4; adenylate/nucleoside-diphosphate kinase: AK9.

[Pyrimidine ribonucleotide biosynthesis, UMP => UDP/UTP,CDP/CTP (module M00052, complete in this genome)]
1. UMP <=> UDP. ATP + UMP <=> ADP + UDP (R00158, EC 2.7.4.14). Catalysed by UMP-CMP kinase: CMPK1 (101953283); UMP-CMP kinase 2, mitochondrial: CMPK2 (101944522).
2. UDP <=> UTP. ATP + UDP <=> ADP + UTP (R00156, EC 2.7.4.6). Catalysed by nucleoside-diphosphate kinase: NME7, NME6, NME3, 101950541, NME1, NME4; adenylate/nucleoside-diphosphate kinase: AK9.
3. UTP => CTP. ATP + UTP + Ammonia <=> ADP + Orthophosphate + CTP (R00571, EC 6.3.4.2). Catalysed by CTP synthase: CTPS1 (101937328), CTPS2 (101940986). Alternatively: ATP + UTP + L-Glutamine + H2O <=> ADP + Orthophosphate + CTP + L-Glutamate (R00573, EC 6.3.4.2). Catalysed by CTP synthase: CTPS1, CTPS2.
4. CTP <=> CDP. ATP + CDP <=> ADP + CTP (R00570, EC 2.7.4.6). Catalysed by nucleoside-diphosphate kinase: NME7, NME6, NME3, 101950541, NME1, NME4; adenylate/nucleoside-diphosphate kinase: AK9.

[Guanine ribonucleotide degradation, GMP => Urate (module M00959, complete in this genome)]
1. GMP => Guanosine. GMP + H2O <=> Guanosine + Orthophosphate (R01227, EC 3.1.3.5). Catalysed by 5'-nucleotidase: NT5M, 101931885, NT5C, NT5C2, NT5C1B, NT5C1A, NT5DC4, 101953472; 5'-nucleotidase: NT5E.
2. Guanosine <=> Guanine. Guanosine + Orthophosphate <=> Guanine + alpha-D-Ribose 1-phosphate (R02147, EC 2.4.2.1). Catalysed by purine-nucleoside phosphorylase: PNP; purine-nucleoside/S-methyl-5'-thioadenosine phosphorylase / adenosine deaminase: 101942707.
3. Guanine => Xanthine. Guanine + H2O <=> Xanthine + Ammonia (R01676, EC 3.5.4.3). Catalysed by guanine deaminase: GDA (101934063).
4. Xanthine => Urate. Reaction R02103 (XDH), as in step 7 of module M00958. Alternatively: Reaction R02107 (XDH), as in step 7 of module M00958.

[Further reactions]
- ADP => AMP. ADP + H2O <=> AMP + Orthophosphate (R00122, EC 3.6.1.5). Catalysed by apyrase: 101944035, 101946123, ENTPD8 (101946406), ENTPD1 (101948660), ENTPD3 (101952167).
- Adenine <=> AMP. AMP + Diphosphate <=> Adenine + 5-Phospho-alpha-D-ribose 1-diphosphate (R00190, EC 2.4.2.7). Catalysed by adenine phosphoribosyltransferase: APRT (101935172).
- Hypoxanthine => IMP. IMP + Diphosphate <=> Hypoxanthine + 5-Phospho-alpha-D-ribose 1-diphosphate (R01132, EC 2.4.2.8). Catalysed by hypoxanthine phosphoribosyltransferase: HPRT1 (101943310).
- GDP => GMP. GDP + H2O <=> GMP + Orthophosphate (R00328, EC 3.6.1.5, 3.6.1.6). Catalysed by apyrase: 101944035, 101946123, ENTPD8, ENTPD1, ENTPD3; ectonucleoside triphosphate diphosphohydrolase 5/6: ENTPD6 (101938561), ENTPD5 (101951614); soluble calcium-activated nucleotidase 1: CANT1 (101936718); ectonucleoside triphosphate diphosphohydrolase 4: ENTPD4 (101947170).
- GMP => IMP. IMP + Ammonia + NADP+ <=> GMP + NADPH + H+ (R01134, EC 1.7.1.7). Catalysed by GMP reductase: GMPR2 (101938539), GMPR (101945340).
- Deoxyguanosine => dGMP. ATP + Deoxyguanosine <=> ADP + dGMP (R01967, EC 2.7.1.113). Catalysed by deoxycitidine/deoxyadenosine/deoxyguanosine kinase: DCK (101948329); deoxyguanosine kinase: DGUOK (101952040).
- dGMP => Deoxyguanosine. dGMP + H2O <=> Deoxyguanosine + Orthophosphate (R01968, EC 3.1.3.5, 3.1.3.89). Catalysed by 5'-nucleotidase: NT5M, 101931885, NT5C, NT5C2, NT5C1B, NT5C1A, NT5DC4, 101953472; 5'-deoxynucleotidase: HDDC2 (101935485); 5'-nucleotidase: NT5E.
- Deoxyguanosine <=> Guanine. Deoxyguanosine + Orthophosphate <=> Guanine + 2-Deoxy-D-ribose 1-phosphate (R01969, EC 2.4.2.1). Catalysed by purine-nucleoside phosphorylase: PNP.
- Guanine => GMP. GMP + Diphosphate <=> Guanine + 5-Phospho-alpha-D-ribose 1-diphosphate (R01229, EC 2.4.2.8). Catalysed by hypoxanthine phosphoribosyltransferase: HPRT1.
- dGMP <=> dGDP. ATP + dGMP <=> ADP + dGDP (R02090, EC 2.7.4.8). Catalysed by guanylate kinase: GUK1.
- CDP => CMP. CDP + H2O <=> CMP + Orthophosphate (R00514, EC 3.6.1.5). Catalysed by apyrase: 101944035, 101946123, ENTPD8, ENTPD1, ENTPD3.
- UMP => Uridine. UMP + H2O <=> Uridine + Orthophosphate (R00963, EC 3.1.3.5). Catalysed by 5'-nucleotidase: NT5M, 101931885, NT5C, NT5C2, NT5C1B, NT5C1A, NT5DC4, 101953472; 5'-nucleotidase: NT5E.
- Uridine => UMP. ATP + Uridine <=> ADP + UMP (R00964, EC 2.7.1.48). Catalysed by uridine kinase: UCK1 (101931198), UCK2 (101932370), 101939164, UCKL1 (101947254).
- Uridine => UMP. GTP + Uridine <=> GDP + UMP (R00968, EC 2.7.1.48). Catalysed by uridine kinase: UCK1, UCK2, 101939164, UCKL1.
- Uridine <=> Uracil. Uridine + Orthophosphate <=> Uracil + alpha-D-Ribose 1-phosphate (R01876, EC 2.4.2.3). Catalysed by uridine phosphorylase: UPP1 (101943235), UPP2 (101948879).
- CMP => Cytidine. CMP + H2O <=> Cytidine + Orthophosphate (R00511, EC 3.1.3.5, 3.1.3.91). Catalysed by 5'-nucleotidase: NT5M, 101931885, NT5C, NT5C2, NT5C1B, NT5C1A, NT5DC4, 101953472; 5'-nucleotidase: NT5E; 7-methylguanosine nucleotidase: NT5C3A (101931695), NT5C3B (101942373).
- Cytidine => CMP. ATP + Cytidine <=> ADP + CMP (R00513, EC 2.7.1.48). Catalysed by uridine kinase: UCK1, UCK2, 101939164, UCKL1.
- CMP <=> CDP. ATP + CMP <=> ADP + CDP (R00512, EC 2.7.4.14). Catalysed by UMP-CMP kinase: CMPK1; UMP-CMP kinase 2, mitochondrial: CMPK2.
- Cytidine => CMP. GTP + Cytidine <=> GDP + CMP (R00517, EC 2.7.1.48). Catalysed by uridine kinase: UCK1, UCK2, 101939164, UCKL1.
- Cytidine => Uridine. Cytidine + H2O <=> Uridine + Ammonia (R01878, EC 3.5.4.5). Catalysed by cytidine deaminase: CDA (101942631).
- dCTP => dCMP. dCTP + H2O <=> dCMP + Diphosphate (R01668, EC 3.6.1.12). Catalysed by dCTP diphosphatase: DCTPP1 (103306816).
- dCMP => dUMP. dCMP + H2O <=> dUMP + Ammonia (R01663, EC 3.5.4.12). Catalysed by dCMP deaminase: DCTD (101939861).
- dUMP => dUDP. ATP + dUMP <=> ADP + dUDP (R02098, EC 2.7.4.9). Catalysed by dTMP kinase: DTYMK.
- dUMP => Deoxyuridine. dUMP + H2O <=> Deoxyuridine + Orthophosphate (R02102, EC 3.1.3.5, 3.1.3.89). Catalysed by 5'-nucleotidase: NT5M, 101931885, NT5C, NT5C2, NT5C1B, NT5C1A, NT5DC4, 101953472; 5'-deoxynucleotidase: HDDC2; 5'-nucleotidase: NT5E.
- Deoxyuridine => dUMP. ATP + Deoxyuridine <=> ADP + dUMP (R02099, EC 2.7.1.21). Catalysed by thymidine kinase: TK1 (101930960), TK2 (101954148).
- dCMP => Deoxycytidine. dCMP + H2O <=> Deoxycytidine + Orthophosphate (R01664, EC 3.1.3.5, 3.1.3.89). Catalysed by 5'-nucleotidase: NT5M, 101931885, NT5C, NT5C2, NT5C1B, NT5C1A, NT5DC4, 101953472; 5'-deoxynucleotidase: HDDC2; 5'-nucleotidase: NT5E.
- Deoxycytidine => dCMP. ATP + Deoxycytidine <=> ADP + dCMP (R01666, EC 2.7.1.74). Catalysed by deoxycitidine/deoxyadenosine/deoxyguanosine kinase: DCK.
- dCMP <=> dCDP. ATP + dCMP <=> ADP + dCDP (R01665, EC 2.7.4.14). Catalysed by UMP-CMP kinase: CMPK1; UMP-CMP kinase 2, mitochondrial: CMPK2.
- Deoxycytidine => Deoxyuridine. Deoxycytidine + H2O <=> Deoxyuridine + Ammonia (R02485, EC 3.5.4.5). Catalysed by cytidine deaminase: CDA.
- dTMP => Thymidine. dTMP + H2O <=> Thymidine + Orthophosphate (R01569, EC 3.1.3.5, 3.1.3.89). Catalysed by 5'-nucleotidase: NT5M, 101931885, NT5C, NT5C2, NT5C1B, NT5C1A, NT5DC4, 101953472; 5'-deoxynucleotidase: HDDC2; 5'-nucleotidase: NT5E.
- Thymidine => dTMP. ATP + Thymidine <=> ADP + dTMP (R01567, EC 2.7.1.21). Catalysed by thymidine kinase: TK1, TK2.
- Thymidine <=> Thymine. Thymidine + Orthophosphate <=> Thymine + 2-Deoxy-D-ribose 1-phosphate (R01570, EC 2.4.2.4). Catalysed by thymidine phosphorylase: TYMP (101950024).
- dTDP => dTMP. dTDP + H2O <=> dTMP + Orthophosphate (R02092, EC 3.6.1.5). Catalysed by apyrase: 101944035, 101946123, ENTPD8, ENTPD1, ENTPD3.
- dTTP => dTDP. dTTP + H2O <=> dTDP + Orthophosphate (R02095, EC 3.6.1.5). Catalysed by apyrase: 101944035, 101946123, ENTPD8, ENTPD1, ENTPD3.
- dTTP => dTMP. dTTP + H2O <=> dTMP + Diphosphate (R11323, EC 3.6.1.9, 3.6.1.-). Catalysed by ectonucleotide pyrophosphatase/phosphodiesterase family member 1/3: ENPP1 (101931046), ENPP3 (101953836); putative bifunctional nucleoside triphosphate pyrophosphatase / methyltransferase: ASMTL (101937587).
- Adenosine <=> AMP. ATP + Adenosine <=> ADP + AMP (R00185, EC 2.7.1.20). Catalysed by adenosine kinase: ADK (101948150).
- Adenosine <=> Adenine. Adenosine + Orthophosphate <=> Adenine + alpha-D-Ribose 1-phosphate (R01561, EC 2.4.2.1). Catalysed by purine-nucleoside phosphorylase: PNP; purine-nucleoside/S-methyl-5'-thioadenosine phosphorylase / adenosine deaminase: 101942707.
- Xanthine => Xanthosine 5'-phosphate. Xanthosine 5'-phosphate + Diphosphate <=> Xanthine + 5-Phospho-alpha-D-ribose 1-diphosphate (R02142, EC 2.4.2.8). Catalysed by hypoxanthine phosphoribosyltransferase: HPRT1.
- Xanthosine 5'-phosphate => Xanthosine. Xanthosine 5'-phosphate + H2O <=> Xanthosine + Orthophosphate (R02719, EC 3.1.3.5). Catalysed by 5'-nucleotidase: NT5M, 101931885, NT5C, NT5C2, NT5C1B, NT5C1A, NT5DC4, 101953472; 5'-nucleotidase: NT5E.
- Xanthosine <=> Xanthine. Xanthosine + Orthophosphate <=> Xanthine + alpha-D-Ribose 1-phosphate (R02297, EC 2.4.2.1). Catalysed by purine-nucleoside phosphorylase: PNP.
- ATP => ADP. ATP + H2O <=> ADP + Orthophosphate (R00086, EC 3.6.1.15, 3.6.1.5, 3.6.1.-). Catalysed by adenosinetriphosphatase: ENTPD2 (101947670); apyrase: 101944035, 101946123, ENTPD8, ENTPD1, ENTPD3; nucleoside-triphosphatase: NTPCR (101938101).
- ATP => AMP. ATP + H2O <=> AMP + Diphosphate (R00087, EC 3.6.1.9). Catalysed by ectonucleotide pyrophosphatase/phosphodiesterase family member 1/3: ENPP1, ENPP3.
- GTP => GDP. GTP + H2O <=> GDP + Orthophosphate (R00335, EC 3.6.1.5). Catalysed by apyrase: 101944035, 101946123, ENTPD8, ENTPD1, ENTPD3.
- GTP => GMP. GTP + H2O <=> GMP + Diphosphate (R00426, EC 3.6.1.9). Catalysed by ectonucleotide pyrophosphatase/phosphodiesterase family member 1/3: ENPP1, ENPP3.
- UTP => UDP. UTP + H2O <=> UDP + Orthophosphate (R00159, EC 3.6.1.5). Catalysed by apyrase: 101944035, 101946123, ENTPD8, ENTPD1, ENTPD3.
- UTP => UMP. UTP + H2O <=> UMP + Diphosphate (R00662, EC 3.6.1.9, 3.6.1.-). Catalysed by ectonucleotide pyrophosphatase/phosphodiesterase family member 1/3: ENPP1, ENPP3; putative bifunctional nucleoside triphosphate pyrophosphatase / methyltransferase: ASMTL.
- CTP => CMP. CTP + H2O <=> CMP + Diphosphate (R00515, EC 3.6.1.9, 3.6.1.-). Catalysed by ectonucleotide pyrophosphatase/phosphodiesterase family member 1/3: ENPP1, ENPP3; putative bifunctional nucleoside triphosphate pyrophosphatase / methyltransferase: ASMTL.
- CTP => CDP. CTP + H2O <=> CDP + Orthophosphate (R00569, EC 3.6.1.5). Catalysed by apyrase: 101944035, 101946123, ENTPD8, ENTPD1, ENTPD3.
- XTP => Xanthosine 5'-phosphate. XTP + H2O <=> Xanthosine 5'-phosphate + Diphosphate (R02720, EC 3.6.1.66). Catalysed by XTP/dITP diphosphohydrolase: ITPA (101952951).
- dIDP <=> dITP. ATP + dIDP <=> ADP + dITP (R03530, EC 2.7.4.6). Catalysed by nucleoside-diphosphate kinase: NME7, NME6, NME3, 101950541, NME1, NME4; adenylate/nucleoside-diphosphate kinase: AK9.
- dITP => 2'-Deoxyinosine 5'-phosphate. dITP + H2O <=> 2'-Deoxyinosine 5'-phosphate + Diphosphate (R03531, EC 3.6.1.66). Catalysed by XTP/dITP diphosphohydrolase: ITPA.
- 2'-Deoxyinosine 5'-phosphate => Deoxyinosine. 2'-Deoxyinosine 5'-phosphate + H2O <=> Deoxyinosine + Orthophosphate (R12958, EC 3.1.3.5, 3.1.3.89). Catalysed by 5'-nucleotidase: NT5M, 101931885, NT5C, NT5C2, NT5C1B, NT5C1A, NT5DC4, 101953472; 5'-deoxynucleotidase: HDDC2; 5'-nucleotidase: NT5E.
- Deoxyinosine <=> Hypoxanthine. Deoxyinosine + Orthophosphate <=> Hypoxanthine + 2-Deoxy-D-ribose 1-phosphate (R02748, EC 2.4.2.1). Catalysed by purine-nucleoside phosphorylase: PNP.
- dIDP => 2'-Deoxyinosine 5'-phosphate. dIDP + H2O <=> 2'-Deoxyinosine 5'-phosphate + Orthophosphate (R10235, EC 3.6.1.64). Catalysed by U8 snoRNA-decapping enzyme: 101939820.
- ITP => IDP. ITP + H2O <=> IDP + Orthophosphate (R00719, EC 3.6.1.5). Catalysed by apyrase: 101944035, 101946123, ENTPD8, ENTPD1, ENTPD3.
- IDP <=> ITP. ATP + IDP <=> ADP + ITP (R00722, EC 2.7.4.6). Catalysed by nucleoside-diphosphate kinase: NME7, NME6, NME3, 101950541, NME1, NME4; adenylate/nucleoside-diphosphate kinase: AK9.
- IDP => IMP. IDP + H2O <=> IMP + Orthophosphate (R00961, EC 3.6.1.5, 3.6.1.6, 3.6.1.64). Catalysed by apyrase: 101944035, 101946123, ENTPD8, ENTPD1, ENTPD3; ectonucleoside triphosphate diphosphohydrolase 5/6: ENTPD6, ENTPD5; soluble calcium-activated nucleotidase 1: CANT1; ectonucleoside triphosphate diphosphohydrolase 4: ENTPD4; U8 snoRNA-decapping enzyme: 101939820.
- dAMP <=> dADP. ATP + dAMP <=> ADP + dADP (R01547, EC 2.7.4.3). Catalysed by adenylate kinase: AK7, AK1, AK5, 101942472, AK8, AK4, AK2; adenylate kinase: AK6; adenylate/nucleoside-diphosphate kinase: AK9.
- dAMP => Deoxyadenosine. dAMP + H2O <=> Deoxyadenosine + Orthophosphate (R02088, EC 3.1.3.5, 3.1.3.89). Catalysed by 5'-nucleotidase: NT5M, 101931885, NT5C, NT5C2, NT5C1B, NT5C1A, NT5DC4, 101953472; 5'-deoxynucleotidase: HDDC2; 5'-nucleotidase: NT5E.
- Deoxyadenosine => dAMP. ATP + Deoxyadenosine <=> ADP + dAMP (R02089, EC 2.7.1.76). Catalysed by deoxycitidine/deoxyadenosine/deoxyguanosine kinase: DCK.
- Deoxyadenosine => Deoxyinosine. Deoxyadenosine + H2O <=> Deoxyinosine + Ammonia (R02556, EC 3.5.4.4). Catalysed by adenosine deaminase: 101942120, ADA; adenosine deaminase CECR1: ADA2.
- Deoxyadenosine <=> Adenine. Deoxyadenosine + Orthophosphate <=> Adenine + 2-Deoxy-D-ribose 1-phosphate (R02557, EC 2.4.2.1). Catalysed by purine-nucleoside phosphorylase: PNP.

[Modules complete in this genome]
- Adenine ribonucleotide biosynthesis, IMP => ADP,ATP (M00049)
- Guanine ribonucleotide biosynthesis, IMP => GDP,GTP (M00050)
- Pyrimidine ribonucleotide biosynthesis, UMP => UDP/UTP,CDP/CTP (M00052)
- Deoxyribonucleotide biosynthesis, ADP/GDP/CDP/UDP => dATP/dGTP/dCTP/dUTP (M00053)
- Pyrimidine deoxyribonucleotide biosynthesis, UDP => dTTP (M00938)
- Guanine ribonucleotide degradation, GMP => Urate (M00959)
- Adenine ribonucleotide degradation, AMP => Urate (M00958)
